fatty acid elongation -- saturated in an organism or community that the file does not name
Subsystem of GCA_029023865.1 (dienerlab/2026_strain_course), a genome-scale metabolic model of an organism or community that the file does not name. It holds 88 reactions and 9 genes.

- H+ + NADH + (2E)-Dodecenoyl-[acp] -> NAD + Dodecanoyl-ACP in the cytosol. Dodecanoyl-[acyl-carrier protein]:malonyl-CoA C-acyltransferase(decarboxylating, oxoacyl- and enoyl-reducing) (EC 2.3.1.85, 2.3.1.86), encoded by CP118969_1_1143 or CP118969_1_1276 or CP118969_1_1947.
- H+ + Dodecanoyl-ACP + Malonyl-acyl-carrierprotein- -> CO2 + 3-oxotetradecanoyl-acp + ACP in the cytosol. dodecanoyl-[acyl-carrier-protein]:malonyl-[acyl-carrier-protein] C-acyltransferase (decarboxylating) (EC 2.3.1.180), encoded by CP118969_1_1143 or CP118969_1_1276 or CP118969_1_1733 or CP118969_1_1752 or CP118969_1_1753 or CP118969_1_1756.
- NADP + HMA <-> H+ + NADPH + 3-oxotetradecanoyl-acp in the cytosol. (3R)-3-Hydroxytetradecanoyl-[acyl-carrier-protein]:NADP+ oxidoreductase (EC 2.3.1.85, 2.3.1.86), encoded by CP118969_1_1143 or CP118969_1_1276 or CP118969_1_1753.
- (R)-3-Hydroxybutanoyl-[acyl-carrier protein] -> H2O + But-2-enoyl-[acyl-carrier protein] in the cytosol. (3R)-3-Hydroxybutanoyl-[acyl-carrier-protein] hydro-lyase (EC 4.2.1.59), encoded by CP118969_1_1750 or CP118969_1_1948.
- H+ + NADH + But-2-enoyl-[acyl-carrier protein] -> NAD + Butyryl-ACP in the cytosol. Butyryl-[acyl-carrier protein]:malonyl-CoA C-acyltransferase(decarboxylating, oxoacyl- and enoyl-reducing) (EC 2.3.1.85, 2.3.1.86), encoded by CP118969_1_1143 or CP118969_1_1276 or CP118969_1_1947.
- H+ + Butyryl-ACP + Malonyl-acyl-carrierprotein- -> CO2 + 3-Oxohexanoyl-[acp] + ACP in the cytosol. butyryl-[acyl-carrier protein]:malonyl-[acyl-carrier-protein] C-acyltransferase (decarboxylating) (EC 2.3.1.180), encoded by CP118969_1_1143 or CP118969_1_1276 or CP118969_1_1733 or CP118969_1_1752 or CP118969_1_1753 or CP118969_1_1756.
- NADP + D-3-Hydroxyhexanoyl-[acp] <-> H+ + NADPH + 3-Oxohexanoyl-[acp] in the cytosol. (3R)-3-Hydroxyhexanoyl-[acyl-carrier-protein]:NADP+ oxidoreductase (EC 2.3.1.85, 2.3.1.86), encoded by CP118969_1_1143 or CP118969_1_1276 or CP118969_1_1753.
- H+ + NADPH + But-2-enoyl-[acyl-carrier protein] -> NADP + Butyryl-ACP in the cytosol. Butyryl-[acyl-carrier protein]:malonyl-CoA C-acyltransferase(decarboxylating, oxoacyl- and enoyl-reducing and thioester-hydrolysing) (EC 1.3.1.10, 1.3.1.104, 1.3.1.39), encoded by CP118969_1_1947.
- (R)-3-Hydroxyacyl-[acyl-carrier protein] <-> H2O + But-2-enoyl-[acyl-carrier protein] in the cytosol. 3-hydroxyacyl-[acyl-carrier-protein] dehydratase (n-C4:0) (EC 4.2.1.59), encoded by CP118969_1_1750 or CP118969_1_1948.
- D-3-Hydroxyhexanoyl-[acp] <-> H2O + (2E)-Hexenoyl-[acp] in the cytosol. (3R)-3-Hydroxybutanoyl-[acyl-carrier-protein] hydro-lyase (EC 2.3.1.85, 2.3.1.86), encoded by CP118969_1_1143 or CP118969_1_1276 or CP118969_1_1733 or CP118969_1_1750 or CP118969_1_1753 or CP118969_1_1948.
- H+ + NADH + (2E)-Hexenoyl-[acp] -> NAD + Hexanoyl-ACP in the cytosol. Hexanoyl-[acyl-carrier protein]:malonyl-CoA C-acyltransferase(decarboxylating, oxoacyl- and enoyl-reducing) (EC 2.3.1.85, 2.3.1.86), encoded by CP118969_1_1143 or CP118969_1_1276 or CP118969_1_1947.
- H+ + Hexanoyl-ACP + Malonyl-acyl-carrierprotein- -> CO2 + 3-oxooctanoyl-acp + ACP in the cytosol. hexanoyl-[acyl-carrier protein]:malonyl-[acyl-carrier-protein] C-acyltransferase (decarboxylating) (EC 2.3.1.180), encoded by CP118969_1_1143 or CP118969_1_1276 or CP118969_1_1733 or CP118969_1_1752 or CP118969_1_1753 or CP118969_1_1756.
- NADP + (R)-3-Hydroxyoctanoyl-[acyl-carrier protein] <-> H+ + NADPH + 3-oxooctanoyl-acp in the cytosol. (3R)-3-Hydroxyoctanoyl-[acyl-carrier-protein]:NADP+ oxidoreductase (EC 2.3.1.85, 2.3.1.86), encoded by CP118969_1_1143 or CP118969_1_1276 or CP118969_1_1753.
- H+ + NADPH + (2E)-Hexenoyl-[acp] -> NADP + Hexanoyl-ACP in the cytosol. Hexanoyl-[acyl-carrier protein]:oxoacyl- and enoyl-reducing and thioester-hydrolysing) (EC 2.3.1.85, 2.3.1.86), encoded by CP118969_1_1143 or CP118969_1_1276 or CP118969_1_1947.
- R-3-hydroxypalmitoyl-acyl-carrierprotein- <-> H2O + (2E)-Hexadecenoyl-[acp] in the cytosol. (3R)-3-Hydroxypalmitoyl-[acyl-carrier-protein] hydro-lyase (EC 2.3.1.85, 2.3.1.86), encoded by CP118969_1_1143 or CP118969_1_1276 or CP118969_1_1733 or CP118969_1_1750 or CP118969_1_1753 or CP118969_1_1948.
- H+ + NADH + (2E)-Hexadecenoyl-[acp] -> NAD + hexadecanoyl-acp in the cytosol. Hexadecanoyl-[acyl-carrier protein]:malonyl-CoA C-acyltransferase(decarboxylating, oxoacyl- and enoyl-reducing) (EC 2.3.1.85, 2.3.1.86), encoded by CP118969_1_1143 or CP118969_1_1276 or CP118969_1_1947.
- H+ + NADPH + (2E)-Hexadecenoyl-[acp] -> NADP + hexadecanoyl-acp in the cytosol. Hexadecanoyl-[acyl-carrier protein:malonyl-CoA C-acyltransferase(decarboxylating, oxoacyl- and enoyl-reducing and thioester-hydrolysing) (EC 2.3.1.85, 2.3.1.86), encoded by CP118969_1_1143 or CP118969_1_1276 or CP118969_1_1947.
- H+ + NADH + (2E)-Hexadecenoyl-[acp] -> NAD + Palmitoyl-ACP in the cytosol. trans hexadecenoyl-[acp] reductase (EC 1.3.1.9), encoded by CP118969_1_1947.
- H+ + Malonyl-acyl-carrierprotein- + Palmitoyl-ACP -> CO2 + ACP + 3-Oxooctadecanoyl-[acyl-carrier protein] in the cytosol. 3-oxoacyl-[acyl-carrier-protein] synthase (n-C18:0) (EC 2.3.1.179, 2.3.1.41), encoded by CP118969_1_1752.
- H+ + NADPH + 3-Oxooctadecanoyl-[acyl-carrier protein] <-> NADP + R-3-Hydroxyoctadecanoyl-acyl-carrierprotein- in the cytosol. 3-oxoacyl-[acyl-carrier-protein] reductase (n-C18:0) (EC 1.1.1.100), no gene assigned.
- R-3-Hydroxyoctadecanoyl-acyl-carrierprotein- -> H2O + trans-octadec-2-enoyl-[acyl-carrier protein] in the cytosol. 3-hydroxyacyl-[acyl-carrier-protein] dehydratase (n-C18:0) (EC 4.2.1.59), encoded by CP118969_1_1750 or CP118969_1_1948.
- H+ + NADPH + (2E)-Hexadecenoyl-[acp] <-> NADP + Palmitoyl-ACP in the cytosol. trans hexadecenoyl-[acp] reductase (NADPH, B-specific) (EC 1.3.1.10, 1.3.1.104, 1.3.1.39), encoded by CP118969_1_1947.
- (R)-3-Hydroxyoctanoyl-[acyl-carrier protein] -> H2O + (2E)-Octenoyl-[acp] in the cytosol. (3R)-3-Hydroxybutanoyl-[acyl-carrier-protein] hydro-lyase (EC 2.3.1.85, 2.3.1.86), encoded by CP118969_1_1143 or CP118969_1_1276 or CP118969_1_1733 or CP118969_1_1750 or CP118969_1_1753 or CP118969_1_1948.
- H+ + NADH + (2E)-Octenoyl-[acp] -> NAD + Octanoyl-ACP in the cytosol. Octanoyl-[acyl-carrier protein]:malonyl-CoA C-acyltransferase(decarboxylating, oxoacyl- and enoyl-reducing) (EC 2.3.1.85, 2.3.1.86), encoded by CP118969_1_1143 or CP118969_1_1276 or CP118969_1_1947.
- H+ + Octanoyl-ACP + Malonyl-acyl-carrierprotein- -> CO2 + 3-oxodecanoyl-acp + ACP in the cytosol. Octanoyl-[acyl-carrier protein]:malonyl-[acyl-carrier-protein] C-acyltransferase (decarboxylating) (EC 2.3.1.180), encoded by CP118969_1_1143 or CP118969_1_1276 or CP118969_1_1733 or CP118969_1_1752 or CP118969_1_1753 or CP118969_1_1756.
- H+ + NADPH + 3-oxodecanoyl-acp -> NADP + (R)-3-Hydroxydecanoyl-[acyl-carrier protein] in the cytosol. (3R)-3-Hydroxydecanoyl-[acyl-carrier-protein]:NADP+ oxidoreductase (EC 2.3.1.85, 2.3.1.86), encoded by CP118969_1_1143 or CP118969_1_1276 or CP118969_1_1753.
- (R)-3-Hydroxydecanoyl-[acyl-carrier protein] <-> H2O + (2E)-Decenoyl-[acp] in the cytosol. (3R)-3-Hydroxybutanoyl-[acyl-carrier-protein] hydro-lyase (EC 2.3.1.85, 2.3.1.86), encoded by CP118969_1_1143 or CP118969_1_1276 or CP118969_1_1733 or CP118969_1_1750 or CP118969_1_1753 or CP118969_1_1948.
- H+ + NADH + (2E)-Decenoyl-[acp] -> NAD + Decanoyl-ACP in the cytosol. Decanoyl-[acyl-carrier protein]:malonyl-CoA C-acyltransferase(decarboxylating, oxoacyl- and enoyl-reducing) (EC 2.3.1.85, 2.3.1.86), encoded by CP118969_1_1143 or CP118969_1_1276 or CP118969_1_1947.
- H+ + Decanoyl-ACP + Malonyl-acyl-carrierprotein- -> CO2 + 3-oxododecanoyl-acp + ACP in the cytosol. Decanoyl-[acyl-carrier protein]:malonyl-[acyl-carrier-protein] C-acyltransferase (decarboxylating) (EC 2.3.1.180), encoded by CP118969_1_1143 or CP118969_1_1276 or CP118969_1_1733 or CP118969_1_1752 or CP118969_1_1753 or CP118969_1_1756.
- NADP + D-3-Hydroxydodecanoyl-[acp] <-> H+ + NADPH + 3-oxododecanoyl-acp in the cytosol. (3R)-3-Hydroxydodecanoyl-[acyl-carrier-protein]:NADP+ oxidoreductase (EC 2.3.1.85, 2.3.1.86), encoded by CP118969_1_1143 or CP118969_1_1276 or CP118969_1_1753.
- H+ + NADPH + (2E)-Decenoyl-[acp] -> NADP + Decanoyl-ACP in the cytosol. Decanoyl-[acyl-carrier protein]:malonyl-CoA C-acyltransferase(decarboxylating, oxoacyl- and enoyl-reducing and thioester-hydrolysing) (EC 2.3.1.85, 2.3.1.86), encoded by CP118969_1_1143 or CP118969_1_1276 or CP118969_1_1947.
- H+ + NADPH + (2E)-Octenoyl-[acp] -> NADP + Octanoyl-ACP in the cytosol. Octanoyl-[acyl-carrier protein]:malonyl-CoA C-acyltransferase(decarboxylating, oxoacyl- and enoyl-reducing and thioester-hydrolysing) (EC 2.3.1.85, 2.3.1.86), encoded by CP118969_1_1143 or CP118969_1_1276 or CP118969_1_1947.
- HMA <-> H2O + (2E)-Tetradecenoyl-[acp] in the cytosol. (3R)-3-Hydroxypalmitoyl-[acyl-carrier-protein] hydro-lyase (EC 2.3.1.85, 2.3.1.86), encoded by CP118969_1_1143 or CP118969_1_1276 or CP118969_1_1733 or CP118969_1_1750 or CP118969_1_1753 or CP118969_1_1948.
- H+ + NADH + (2E)-Tetradecenoyl-[acp] -> NAD + Myristoyl-ACP in the cytosol. Tetradecanoyl-[acyl-carrier protein]:malonyl-CoA C-acyltransferase(decarboxylating, oxoacyl- and enoyl-reducing) (EC 2.3.1.85, 2.3.1.86), encoded by CP118969_1_1143 or CP118969_1_1276 or CP118969_1_1947.
- H+ + Myristoyl-ACP + Malonyl-acyl-carrierprotein- -> CO2 + 3-oxohexadecanoyl-acp + ACP in the cytosol. Tetradecanoyl-[acyl-carrier protein]:malonyl-[acyl-carrier-protein] C-acyltransferase (decarboxylating) (EC 2.3.1.180), encoded by CP118969_1_1143 or CP118969_1_1276 or CP118969_1_1733 or CP118969_1_1752 or CP118969_1_1753 or CP118969_1_1756.
- NADP + R-3-hydroxypalmitoyl-acyl-carrierprotein- <-> H+ + NADPH + 3-oxohexadecanoyl-acp in the cytosol. (3R)-3-Hydroxypalmitoyl-[acyl-carrier-protein]:NADP+ oxidoreductase (EC 2.3.1.85, 2.3.1.86), encoded by CP118969_1_1143 or CP118969_1_1276 or CP118969_1_1753.
- H+ + NADPH + (2E)-Tetradecenoyl-[acp] -> NADP + Myristoyl-ACP in the cytosol. Tetradecanoyl-[acyl-carrier protein]:malonyl-CoA C-acyltransferase(decarboxylating, oxoacyl- and enoyl-reducing and thioester-hydrolysing) (EC 2.3.1.85, 2.3.1.86), encoded by CP118969_1_1143 or CP118969_1_1276 or CP118969_1_1947.
- NADP + (R)-3-Hydroxybutanoyl-[acyl-carrier protein] <-> H+ + NADPH + Acetoacetyl-ACP in the cytosol. (3R)-3-Hydroxybutanoyl-[acyl-carrier protein]:NADP+ oxidoreductase (EC 2.3.1.85, 2.3.1.86), encoded by CP118969_1_1143 or CP118969_1_1276 or CP118969_1_1753.
- H+ + Malonyl-acyl-carrierprotein- + Acetyl-ACP -> CO2 + Acetoacetyl-ACP + ACP in the cytosol. Acyl-[acyl-carrier-protein]:malonyl-[acyl-carrier-protein] C-acyltransferase (decarboxylating) (EC 2.3.1.180), encoded by CP118969_1_1143 or CP118969_1_1276 or CP118969_1_1733 or CP118969_1_1752 or CP118969_1_1753 or CP118969_1_1756.
- H+ + NADPH + (2E)-Dodecenoyl-[acp] -> NADP + Dodecanoyl-ACP in the cytosol. Dodecanoyl-[acyl-carrier protein]: malonyl-CoA C-acyltransferase(decarboxylating, oxoacyl- and enoyl-reducing and thioester-hydrolysing) (EC 2.3.1.85, 2.3.1.86), encoded by CP118969_1_1143 or CP118969_1_1276 or CP118969_1_1947.
- H+ + NADPH + 4-methyl-3-oxo-hexanoyl-ACP <-> NADP + 4-methyl-3-hydroxy-hexanoyl-ACP in the cytosol. 4-methyl-3-oxo-hexanoyl-ACP:NADP+ oxidoreductase (EC 1.1.1.100), no gene assigned.
- H+ + NADPH + 6-methyl-3-oxo-octanoyl-ACP <-> NADP + 6-methyl-3-hydroxy-octanoyl-ACP in the cytosol. 6-methyl-3-oxo-octanoyl-ACP:NADP+ oxidoreductase (EC 1.1.1.100), no gene assigned.
- H+ + NADPH + 8-methyl-3-oxo-decanoyl-ACP <-> NADP + 8-methyl-3-hydroxy-decanoyl-ACP in the cytosol. 8-methyl-3-oxo-decanoyl-ACP:NADP+ oxidoreductase (EC 1.1.1.100), no gene assigned.
- H+ + NADPH + 10-methyl-3-oxo-dodecanoyl-ACP <-> NADP + 10-methyl-3-hydroxy-dodecanoyl-ACP in the cytosol. 10-methyl-3-oxo-dodecanoyl-ACP:NADP+ oxidoreductase (EC 1.1.1.100), no gene assigned.
- H+ + NADPH + 12-methyl-3-oxo-tetra-decanoyl-ACP <-> NADP + 12-methyl-3-hydroxy-tetra-decanoyl-ACP in the cytosol. 12-methyl-3-oxo-tetra-decanoyl-ACP:NADP+ oxidoreductase (EC 1.1.1.100), no gene assigned.
- H+ + NADPH + 14-methyl-3-oxo-hexa-decanoyl-ACP <-> NADP + 14-methyl-3-hydroxy-hexa-decanoyl-ACP in the cytosol. 14-methyl-3-oxo-hexa-decanoyl-ACP:NADP+ oxidoreductase (EC 1.1.1.100), no gene assigned.
- H+ + NADPH + 5-methyl-3-oxo-hexanoyl-ACP <-> NADP + 5-methyl-3-hydroxy-hexanoyl-ACP in the cytosol. 5-methyl-3-oxo-hexanoyl-ACP:NADP+ oxidoreductase (EC 1.1.1.100), no gene assigned.
- H+ + NADPH + 7-methyl-3-oxo-octanoyl-ACP <-> NADP + 7-methyl-3-hydroxy-octanoyl-ACP in the cytosol. 7-methyl-3-oxo-octanoyl-ACP:NADP+ oxidoreductase (EC 1.1.1.100), no gene assigned.
- H+ + NADPH + 9-methyl-3-oxo-decanoyl-ACP <-> NADP + 9-methyl-3-hydroxy-decanoyl-ACP in the cytosol. 9-methyl-3-oxo-decanoyl-ACP:NADP+ oxidoreductase (EC 1.1.1.100), no gene assigned.
- H+ + NADPH + 11-methyl-3-oxo-dodecanoyl-ACP <-> NADP + 11-methyl-3-hydroxy-dodecanoyl-ACP in the cytosol. 11-methyl-3-oxo-dodecanoyl-ACP:NADP+ oxidoreductase (EC 1.1.1.100), no gene assigned.
- H+ + NADPH + 13-methyl-3-oxo-tetra-decanoyl-ACP <-> NADP + 13-methyl-3-hydroxy-tetra-decanoyl-ACP in the cytosol. 13-methyl-3-oxo-tetra-decanoyl-ACP:NADP+ oxidoreductase (EC 1.1.1.100), no gene assigned.
- H+ + NADPH + 15-methyl-3-oxo-hexa-decanoyl-ACP <-> NADP + 15-methyl-3-hydroxy-hexa-decanoyl-ACP in the cytosol. 15-methyl-3-oxo-hexa-decanoyl-ACP:NADP+ oxidoreductase (EC 1.1.1.100), no gene assigned.
- H+ + NADPH + 4-methyl-3-oxo-pentanoyl-ACP <-> NADP + 4-methyl-3-hydroxy-pentanoyl-ACP in the cytosol. 4-methyl-3-oxo-pentanoyl-ACP:NADP+ oxidoreductase (EC 1.1.1.100), no gene assigned.
- H+ + NADPH + 6-methyl-3-oxo-heptanoyl-ACP <-> NADP + 6-methyl-3-hydroxy-heptanoyl-ACP in the cytosol. 6-methyl-3-oxo-heptanoyl-ACP:NADP+ oxidoreductase (EC 1.1.1.100), no gene assigned.
- H+ + NADPH + 8-methyl-3-oxo-nonanoyl-ACP <-> NADP + 8-methyl-3-hydroxy-nonanoyl-ACP in the cytosol. 8-methyl-3-oxo-nonanoyl-ACP:NADP+ oxidoreductase (EC 1.1.1.100), no gene assigned.
- H+ + NADPH + 10-methyl-3-oxo-undecanoyl-ACP <-> NADP + 10-methyl-3-hydroxy-undecanoyl-ACP in the cytosol. 10-methyl-3-oxo-undecanoyl-ACP:NADP+ oxidoreductase (EC 1.1.1.100), no gene assigned.
- H+ + NADPH + 12-methyl-3-oxo-tridecanoyl-ACP <-> NADP + 12-methyl-3-hydroxy-tridecanoyl-ACP in the cytosol. 12-methyl-3-oxo-tridecanoyl-ACP:NADP+ oxidoreductase (EC 1.1.1.100), no gene assigned.
- H+ + NADPH + 14-methyl-3-oxo-pentadecanoyl-ACP <-> NADP + 14-methyl-3-hydroxy-pentadecanoyl-ACP in the cytosol. 14-methyl-3-oxo-pentadecanoyl-ACP:NADP+ oxidoreductase (EC 1.1.1.100), no gene assigned.
- H+ + NADPH + 3-Oxooctodecanoyl-ACP <-> NADP + 3-Hydroxyoctodecanoyl-ACP in the cytosol. 3-Hydroxyoctodecanoyl-ACP:NADP+ oxidoreductase (EC 1.1.1.100), no gene assigned.
- H+ + NADH + trans-2,3-Dehydroacyl-[acyl-carrier protein] -> NAD + Acyl-[acyl-carrier protein] in the cytosol. acyl-[acyl-carrier-protein]:NAD+ oxidoreductase (EC 1.3.1.9), encoded by CP118969_1_1947.
- H+ + NADPH + trans-2,3-Dehydroacyl-[acyl-carrier protein] -> NADP + Acyl-[acyl-carrier protein] in the cytosol. Acyl-[acyl-carrier protein]:NADP+ oxidoreductase (A-specific) (EC 1.3.1.10, 1.3.1.104, 1.3.1.39), encoded by CP118969_1_1947.
- R-3-hydroxypalmitoyl-acyl-carrierprotein- <-> H2O + 2-Hexadecenoyl-[acyl-carrier protein] in the cytosol. (3R)-3-Hydroxypalmitoyl-[acyl-carrier protein] hydro-lyase (EC 4.2.1.59), encoded by CP118969_1_1750 or CP118969_1_1948.
- H+ + NADH + (2E)-Octadecenoyl-[acp] -> NAD + Stearoyl-[acyl-carrier protein] in the cytosol. rxn07579 (EC 1.3.1.9), encoded by CP118969_1_1947.
- H+ + Malonyl-acyl-carrierprotein- + cis-dec-3-enoyl-[acyl-carrier protein] -> CO2 + ACP + 3-oxo-cis-dodec-5-enoyl-[acyl-carrier protein] in the cytosol. 3-oxoacyl-[acyl-carrier-protein] synthase (n-C12:1) (EC 2.3.1.179, 2.3.1.41), encoded by CP118969_1_1752.
- H+ + NADPH + 3-oxo-cis-dodec-5-enoyl-[acyl-carrier protein] <-> NADP + (R)-3-hydroxy-cis-dodec-5-enoyl-[acyl-carrier protein] in the cytosol. 3-oxoacyl-[acyl-carrier-protein] reductase (n-C12:1) (EC 1.1.1.100), no gene assigned.
- (R)-3-hydroxy-cis-dodec-5-enoyl-[acyl-carrier protein] -> H2O + trans-3-cis-5-dodecenoyl-[acyl-carrier protein] in the cytosol. 3-hydroxyacyl-[acyl-carrier-protein] dehydratase (n-C12:1) (EC 4.2.1.59), encoded by CP118969_1_1750 or CP118969_1_1948.
- H+ + NADH + trans-3-cis-5-dodecenoyl-[acyl-carrier protein] <-> NAD + cis-dodec-5-enoyl-[acyl-carrier protein] in the cytosol. enoyl-[acyl-carrier-protein] reductase (NADH) (n-C12:1) (EC 1.3.1.9), encoded by CP118969_1_1947.
- H+ + Malonyl-acyl-carrierprotein- + cis-dodec-5-enoyl-[acyl-carrier protein] -> CO2 + ACP + 3-oxo-cis-myristol-7-eoyl-[acyl-carrier protein] in the cytosol. 3-oxoacyl-[acyl-carrier-protein] synthase (n-C14:1) (EC 2.3.1.179, 2.3.1.41), encoded by CP118969_1_1752.
- H+ + NADPH + 3-oxo-cis-myristol-7-eoyl-[acyl-carrier protein] <-> NADP + (R)-3-hydroxy-cis-myristol-7-eoyl-[acyl-carrier protein] in the cytosol. 3-oxoacyl-[acyl-carrier-protein] reductase (n-C14:1) (EC 1.1.1.100), no gene assigned.
- (R)-3-hydroxy-cis-myristol-7-eoyl-[acyl-carrier protein] -> H2O + trans-3-cis-7-myristoleoyl-[acyl-carrier protein] in the cytosol. 3-hydroxyacyl-[acyl-carrier-protein] dehydratase (n-C14:1) (EC 4.2.1.59), encoded by CP118969_1_1750 or CP118969_1_1948.
- H+ + NADH + trans-3-cis-7-myristoleoyl-[acyl-carrier protein] <-> NAD + Tetradecenoyl-ACP in the cytosol. enoyl-[acyl-carrier-protein] reductase (NADH) (n-C14:1) (EC 1.3.1.9), encoded by CP118969_1_1947.
- H+ + Malonyl-acyl-carrierprotein- + Tetradecenoyl-ACP -> CO2 + ACP + 3-oxo-cis-palm-9-eoyl-[acyl-carrier protein] in the cytosol. 3-oxoacyl-[acyl-carrier-protein] synthase (n-C16:1) (EC 2.3.1.179, 2.3.1.41), encoded by CP118969_1_1752.
- H+ + NADPH + 3-oxo-cis-palm-9-eoyl-[acyl-carrier protein] <-> NADP + (R)-3-hydroxy-cis-palm-9-eoyl-[acyl-carrier protein] in the cytosol. 3-oxoacyl-[acyl-carrier-protein] reductase (n-C16:1) (EC 1.1.1.100), no gene assigned.
- (R)-3-hydroxy-cis-palm-9-eoyl-[acyl-carrier protein] -> H2O + trans-3-cis-9-palmitoleoyl-[acyl-carrier protein] in the cytosol. 3-hydroxyacyl-[acyl-carrier-protein] dehydratase (n-C16:1) (EC 4.2.1.59), encoded by CP118969_1_1750 or CP118969_1_1948.
- H+ + NADH + trans-3-cis-9-palmitoleoyl-[acyl-carrier protein] <-> NAD + Hexadecenoyl-ACP in the cytosol. enoyl-[acyl-carrier-protein] reductase (NADH) (n-C16:1) (EC 1.3.1.9), encoded by CP118969_1_1947.
- H+ + Malonyl-acyl-carrierprotein- + Hexadecenoyl-ACP -> CO2 + ACP + 3-oxo-cis-vacc-11-enoyl-[acyl-carrier protein] in the cytosol. 3-oxoacyl-[acyl-carrier-protein] synthase (n-C18:1) (EC 2.3.1.179, 2.3.1.41), encoded by CP118969_1_1752.
- H+ + NADPH + 3-oxo-cis-vacc-11-enoyl-[acyl-carrier protein] <-> NADP + (R)-3-hydroxy-cis-vacc-11-enoyl-[acyl-carrier protein] in the cytosol. 3-oxoacyl-[acyl-carrier-protein] reductase (n-C18:1) (EC 1.1.1.100), no gene assigned.
- (R)-3-hydroxy-cis-vacc-11-enoyl-[acyl-carrier protein] -> H2O + trans-3-cis-11-vacceoyl-[acyl-carrier protein] in the cytosol. 3-hydroxyacyl-[acyl-carrier-protein] dehydratase (n-C18:1) (EC 4.2.1.59), encoded by CP118969_1_1750 or CP118969_1_1948.
- H+ + NADH + trans-3-cis-11-vacceoyl-[acyl-carrier protein] <-> NAD + Octadecenoyl-ACP in the cytosol. enoyl-[acyl-carrier-protein] reductase (NADH) (n-C18:1) (EC 1.3.1.9), encoded by CP118969_1_1947.
- H+ + NADPH + trans-3-cis-11-vacceoyl-[acyl-carrier protein] <-> NADP + Octadecenoyl-ACP in the cytosol. enoyl-[acyl-carrier-protein] reductase (NADPH) (n-C18:1) (EC 1.3.1.10, 1.3.1.104, 1.3.1.39), encoded by CP118969_1_1947.
- H+ + NADPH + trans-3-cis-9-palmitoleoyl-[acyl-carrier protein] <-> NADP + Hexadecenoyl-ACP in the cytosol. enoyl-[acyl-carrier-protein] reductase (NADPH) (n-C16:1) (EC 1.3.1.10, 1.3.1.104, 1.3.1.39), encoded by CP118969_1_1947.
- H+ + NADPH + trans-3-cis-7-myristoleoyl-[acyl-carrier protein] <-> NADP + Tetradecenoyl-ACP in the cytosol. enoyl-[acyl-carrier-protein] reductase (NADPH) (n-C14:1) (EC 1.3.1.10, 1.3.1.104, 1.3.1.39), encoded by CP118969_1_1947.
- H+ + NADPH + trans-3-cis-5-dodecenoyl-[acyl-carrier protein] <-> NADP + cis-dodec-5-enoyl-[acyl-carrier protein] in the cytosol. enoyl-[acyl-carrier-protein] reductase (NADPH) (n-C12:1) (EC 1.3.1.10, 1.3.1.104, 1.3.1.39), encoded by CP118969_1_1947.
- 12 H+ + 8 NADPH + 4 Malonyl-acyl-carrierprotein- + Iso-C6:0 ACP -> 4 H2O + 4 CO2 + 8 NADP + 4 ACP + Iso-C14:0 ACP in the cytosol. b-ketoacyl synthetase (Iso-C14:0) (EC 2.3.1.179, 2.3.1.41), encoded by CP118969_1_1752.
- 12 H+ + 8 NADPH + 4 Malonyl-acyl-carrierprotein- + Iso-C7:0 ACP -> 4 H2O + 4 CO2 + 8 NADP + 4 ACP + iso-C15:0 ACP in the cytosol. b-ketoacyl synthetase (Iso-C15:0) (EC 2.3.1.179, 2.3.1.41), encoded by CP118969_1_1752.
- 15 H+ + 10 NADPH + 5 Malonyl-acyl-carrierprotein- + Fatty Acid (n-C5:0 ACP) -> 5 H2O + 5 CO2 + 10 NADP + 5 ACP + pentadecanoyl-ACP (n-C15:0ACP) in the cytosol. b-ketoacyl synthetase (C15:0) (EC 2.3.1.179, 2.3.1.41), encoded by CP118969_1_1752.
- 15 H+ + 10 NADPH + 5 Malonyl-acyl-carrierprotein- + Iso-C6:0 ACP -> 5 H2O + 5 CO2 + 10 NADP + 5 ACP + Iso-C16:0 ACP in the cytosol. b-ketoacyl synthetase (Iso-C16:0) (EC 2.3.1.179, 2.3.1.41), encoded by CP118969_1_1752.
- 18 H+ + 12 NADPH + 6 Malonyl-acyl-carrierprotein- + Fatty Acid (n-C5:0 ACP) -> 6 H2O + 6 CO2 + 12 NADP + 6 ACP + heptadecanoyl-ACP (n-C17:0ACP) in the cytosol. b-ketoacyl synthetase (C17:0) (EC 2.3.1.179, 2.3.1.41), encoded by CP118969_1_1752.

Genes: CP118969_1_1143, CP118969_1_1276, CP118969_1_1947, CP118969_1_1750, CP118969_1_1948, CP118969_1_1733, CP118969_1_1753, CP118969_1_1752, CP118969_1_1756